Curcumin Degradation (SMP0464449, PW483647)

Organism: Parabacteroides sp. D13
Category: Metabolite Pathway / Metabolic
Propagated by homology from SMP0001910

Description:
Curcumin is metabolized by being reduced through a NADPH dependent curcumin reductase resulting in a dihydrocurcumin. This compound is then reduced again through a NADPH-dependent dihydrocurcumin reductase resulting in a tetrahydrocurcumin. It is not know yet how this compound enters E.coli